One subsystem of AGORA2 Escherichia coli O111 H11 str CFSAN001630, a genome-scale metabolic model of Escherichia coli O111 H11 str CFSAN001630, version 2.01: 1137 reactions (part 5 of 6).

- D-Mannitol [extracellular space] <=> D-Mannitol [periplasm]. D-Mannitol diffusion extracellular to periplasm, no gene assigned.
- D-Mannitol [periplasm] + Phosphoenolpyruvate [cytosol] => D-Mannitol 1-phosphate [cytosol] + Pyruvate [cytosol]. mannitol transport via PEP:Pyr PTS, periplasmatic, no gene assigned.
- 3-(n-Morpholino)Propanesulfonic Acid [extracellular space] <=> 3-(n-Morpholino)Propanesulfonic Acid [periplasm]. 3-(n-Morpholino)Propanesulfonic Acid diffusion extracellular to periplasm, no gene assigned.
- ATP [cytosol] + H2O [cytosol] + 3-(n-Morpholino)Propanesulfonic Acid [periplasm] => ADP [cytosol] + H+ [cytosol] + 3-(n-Morpholino)Propanesulfonic Acid [cytosol] + phosphate [cytosol]. MOPS transport via ABC system, periplasmatic, no gene assigned.
- Menaquinone 7 [cytosol] => Menaquinone 7 [periplasm]. Menaquinone 7 secretion, periplasmatic, no gene assigned.
- Menaquinone 7 [extracellular space] <=> Menaquinone 7 [periplasm]. Menaquinone 7 diffusion extracellular to periplasm, no gene assigned.
- Morphine 3-Glucuronide [extracellular space] <=> Morphine 3-Glucuronide [periplasm]. Morphine 3-Glucuronide diffusion extracellular to periplasm, no gene assigned.
- H+ [periplasm] + Morphine 3-Glucuronide [periplasm] => H+ [cytosol] + Morphine 3-Glucuronide [cytosol]. Glucuronate transport in via proton symport Morphine 3-Glucuronide, periplasmatic, no gene assigned.
- Morphine 6-Glucuronide [extracellular space] <=> Morphine 6-Glucuronide [periplasm]. Morphine 6-Glucuronide diffusion extracellular to periplasm, no gene assigned.
- H+ [periplasm] + Morphine 6-Glucuronide [periplasm] => H+ [cytosol] + Morphine 6-Glucuronide [cytosol]. Glucuronate transport in via proton symport Morphine 6-Glucuronide, periplasmatic, no gene assigned.
- Morphine [cytosol] => Morphine [periplasm]. beta-glucuronidase reaction product export Morphine, periplasmatic, no gene assigned.
- Morphine [extracellular space] <=> Morphine [periplasm]. Morphine diffusion extracellular to periplasm, no gene assigned.
- methanesulfonate [extracellular space] <=> methanesulfonate [periplasm]. methanesulfonate diffusion extracellular to periplasm, no gene assigned.
- ATP [cytosol] + H2O [cytosol] + methanesulfonate [periplasm] => ADP [cytosol] + H+ [cytosol] + methanesulfonate [cytosol] + phosphate [cytosol]. methanesulfonate transport via ABC system (periplasm), periplasmatic, no gene assigned.
- 5-Methyltetrahydrofolate [cytosol] => 5-Methyltetrahydrofolate [periplasm]. Transport of Thf, Extracellular , periplasmatic, no gene assigned.
- Metronidazole Beta-D-Glucuronide [extracellular space] <=> Metronidazole Beta-D-Glucuronide [periplasm]. Metronidazole Beta-D-Glucuronide diffusion extracellular to periplasm, no gene assigned.
- H+ [periplasm] + Metronidazole Beta-D-Glucuronide [periplasm] => H+ [cytosol] + Metronidazole Beta-D-Glucuronide [cytosol]. Glucuronate transport in via proton symport Metronidazole Beta-D-Glucuronide, periplasmatic, no gene assigned.
- Metronidazole [cytosol] => Metronidazole [periplasm]. beta-glucuronidase reaction product export Metronidazole, periplasmatic, no gene assigned.
- Metronidazole [extracellular space] <=> Metronidazole [periplasm]. Metronidazole diffusion extracellular to periplasm, no gene assigned.
- Sodium [extracellular space] <=> Sodium [periplasm]. Sodium diffusion extracellular to periplasm, no gene assigned.
- H+ [cytosol] + Nicotinate [cytosol] <=> H+ [periplasm] + Nicotinate [periplasm]. Nicotinic acid transport by proton symport reversible, periplasmatic, no gene assigned.
- Nicotinate [extracellular space] <=> Nicotinate [periplasm]. Nicotinate diffusion extracellular to periplasm, no gene assigned.
- H+ [periplasm] + Sodium [cytosol] <=> H+ [cytosol] + Sodium [periplasm]. Sodium Proton Antiporter (H:Na Is 1:1), periplasmatic, no gene assigned.
- H+ [cytosol] + Nicotinamide [cytosol] <=> H+ [periplasm] + Nicotinamide [periplasm]. Nicotinamide transport by proton symport reversible, periplasmatic, no gene assigned.
- Nicotinamide [extracellular space] <=> Nicotinamide [periplasm]. Nicotinamide diffusion extracellular to periplasm, no gene assigned.
- Nitrosochloramphenicol [extracellular space] <=> Nitrosochloramphenicol [periplasm]. Nitrosochloramphenicol diffusion extracellular to periplasm, no gene assigned.
- Ammonium [periplasm] <=> Ammonium [cytosol]. Transport of Ammonium ion, periplasmatic, no gene assigned.
- Ammonium [extracellular space] <=> Ammonium [periplasm]. Ammonium diffusion extracellular to periplasm, no gene assigned.
- NMN [extracellular space] <=> NMN [periplasm]. NMN diffusion extracellular to periplasm, no gene assigned.
- NMN [periplasm] => NMN [cytosol]. NMN permease, periplasmatic, no gene assigned.
- Nitrite [extracellular space] <=> Nitrite [periplasm]. Nitrite diffusion extracellular to periplasm, no gene assigned.
- H+ [periplasm] + Nitrite [periplasm] => H+ [cytosol] + Nitrite [cytosol]. nitrite transport in via proton symport, irreversible, periplasmatic, no gene assigned.
- Nitrite [cytosol] + Nitrate [periplasm] => Nitrite [periplasm] + Nitrate [cytosol]. nitrate transport in via nitrite antiport, periplasmatic, no gene assigned.
- Nitrate [extracellular space] <=> Nitrate [periplasm]. Nitrate diffusion extracellular to periplasm, no gene assigned.
- ATP [cytosol] + H2O [cytosol] + Nitrate [periplasm] => ADP [cytosol] + H+ [cytosol] + Nitrate [cytosol] + phosphate [cytosol]. nitrate transport via ABC system, periplasmatic (EC 3.6.3.26), no gene assigned.
- Nisoldipine (M5) Glucuronide [extracellular space] <=> Nisoldipine (M5) Glucuronide [periplasm]. Nisoldipine (M5) Glucuronide diffusion extracellular to periplasm, no gene assigned.
- H+ [periplasm] + Nisoldipine (M5) Glucuronide [periplasm] => H+ [cytosol] + Nisoldipine (M5) Glucuronide [cytosol]. Glucuronate transport in via proton symport Nisoldipine (M5) Glucuronide, periplasmatic, no gene assigned.
- Nisoldipine (M5) [cytosol] => Nisoldipine (M5) [periplasm]. beta-glucuronidase reaction product export Nisoldipine (M5), periplasmatic, no gene assigned.
- Nisoldipine (M5) [extracellular space] <=> Nisoldipine (M5) [periplasm]. Nisoldipine (M5) diffusion extracellular to periplasm, no gene assigned.
- Norverapamil Glucuronide [extracellular space] <=> Norverapamil Glucuronide [periplasm]. Norverapamil Glucuronide diffusion extracellular to periplasm, no gene assigned.
- H+ [periplasm] + Norverapamil Glucuronide [periplasm] => H+ [cytosol] + Norverapamil Glucuronide [cytosol]. Glucuronate transport in via proton symport Norverapamil Glucuronide, periplasmatic, no gene assigned.
- Norverapamil [extracellular space] <=> Norverapamil [periplasm]. Norverapamil diffusion extracellular to periplasm, no gene assigned.
- Nitrazepam, Benzalin, Neozepam [extracellular space] <=> Nitrazepam, Benzalin, Neozepam [periplasm]. Nitrazepam, Benzalin, Neozepam diffusion extracellular to periplasm, no gene assigned.
- N-Hydroxylated Phenacetin Glucuronide [extracellular space] <=> N-Hydroxylated Phenacetin Glucuronide [periplasm]. N-Hydroxylated Phenacetin Glucuronide diffusion extracellular to periplasm, no gene assigned.
- N-Hydroxylated Phenacetin Glucuronide [periplasm] + H+ [periplasm] => N-Hydroxylated Phenacetin Glucuronide [cytosol] + H+ [cytosol]. Glucuronate transport in via proton symport N-Hydroxylated Phenacetin Glucuronide, periplasmatic, no gene assigned.
- N-Hydroxylated Phenacetin [cytosol] => N-Hydroxylated Phenacetin [periplasm]. beta-glucuronidase reaction product export N-Hydroxylated Phenacetin, periplasmatic, no gene assigned.
- N-Hydroxylated Phenacetin [extracellular space] <=> N-Hydroxylated Phenacetin [periplasm]. N-Hydroxylated Phenacetin diffusion extracellular to periplasm, no gene assigned.
- O2 [periplasm] => O2 [cytosol]. O2 transport in via diffusion, periplasmatic, no gene assigned.
- O2 [extracellular space] <=> O2 [periplasm]. O2 diffusion extracellular to periplasm, no gene assigned.
- octadecanoate (n-C18:0) [extracellular space] <=> octadecanoate (n-C18:0) [periplasm]. octadecanoate (n-C18:0) diffusion extracellular to periplasm, no gene assigned.
- H+ [periplasm] + octadecanoate (n-C18:0) [periplasm] => H+ [cytosol] + octadecanoate (n-C18:0) [cytosol]. Octadecanoate transport via proton symport, periplasmatic, no gene assigned.
- O-Desmethylepigalantamine Glucuronide [extracellular space] <=> O-Desmethylepigalantamine Glucuronide [periplasm]. O-Desmethylepigalantamine Glucuronide diffusion extracellular to periplasm, no gene assigned.
- H+ [periplasm] + O-Desmethylepigalantamine Glucuronide [periplasm] => H+ [cytosol] + O-Desmethylepigalantamine Glucuronide [cytosol]. Glucuronate transport in via proton symport O-Desmethylepigalantamine Glucuronide, periplasmatic, no gene assigned.
- O-Desmethylepigalantamine [cytosol] => O-Desmethylepigalantamine [periplasm]. beta-glucuronidase reaction product export O-Desmethylepigalantamine, periplasmatic, no gene assigned.
- O-Desmethylepigalantamine [extracellular space] <=> O-Desmethylepigalantamine [periplasm]. O-Desmethylepigalantamine diffusion extracellular to periplasm, no gene assigned.
- O-Desmethylgalantamine Glucuronide [extracellular space] <=> O-Desmethylgalantamine Glucuronide [periplasm]. O-Desmethylgalantamine Glucuronide diffusion extracellular to periplasm, no gene assigned.
- H+ [periplasm] + O-Desmethylgalantamine Glucuronide [periplasm] => H+ [cytosol] + O-Desmethylgalantamine Glucuronide [cytosol]. Glucuronate transport in via proton symport O-Desmethylgalantamine Glucuronide, periplasmatic, no gene assigned.
- O-Desmethylgalantamine [cytosol] => O-Desmethylgalantamine [periplasm]. beta-glucuronidase reaction product export O-Desmethylgalantamine, periplasmatic, no gene assigned.
- O-Desmethylgalantamine [extracellular space] <=> O-Desmethylgalantamine [periplasm]. O-Desmethylgalantamine diffusion extracellular to periplasm, no gene assigned.
- Etravarine Monohydroxylated Glucuronide (M7) [extracellular space] <=> Etravarine Monohydroxylated Glucuronide (M7) [periplasm]. Etravarine Monohydroxylated Glucuronide (M7) diffusion extracellular to periplasm, no gene assigned.
- H+ [periplasm] + Etravarine Monohydroxylated Glucuronide (M7) [periplasm] => H+ [cytosol] + Etravarine Monohydroxylated Glucuronide (M7) [cytosol]. Glucuronate transport in via proton symport Etravarine Monohydroxylated Glucuronide (M7), periplasmatic, no gene assigned.
- Etravarine Monohydroxylated (M1, M2, M3) [cytosol] => Etravarine Monohydroxylated (M1, M2, M3) [periplasm]. beta-glucuronidase reaction product export Etravarine Monohydroxylated (M1  M2  M3), periplasmatic, no gene assigned.
- Etravarine Monohydroxylated (M1, M2, M3) [extracellular space] <=> Etravarine Monohydroxylated (M1, M2, M3) [periplasm]. Etravarine Monohydroxylated (M1, M2, M3) diffusion extracellular to periplasm, no gene assigned.
- Phenobarbital O-Glucuronide [extracellular space] <=> Phenobarbital O-Glucuronide [periplasm]. Phenobarbital O-Glucuronide diffusion extracellular to periplasm, no gene assigned.
- H+ [periplasm] + Phenobarbital O-Glucuronide [periplasm] => H+ [cytosol] + Phenobarbital O-Glucuronide [cytosol]. Glucuronate transport in via proton symport Phenobarbital O-Glucuronide, periplasmatic, no gene assigned.
- P-Hydroxyphenobarbital [cytosol] => P-Hydroxyphenobarbital [periplasm]. beta-glucuronidase reaction product export P-Hydroxyphenobarbital, periplasmatic, no gene assigned.
- P-Hydroxyphenobarbital [extracellular space] <=> P-Hydroxyphenobarbital [periplasm]. P-Hydroxyphenobarbital diffusion extracellular to periplasm, no gene assigned.
- phenylacetate [extracellular space] <=> phenylacetate [periplasm]. phenylacetate diffusion extracellular to periplasm, no gene assigned.
- H+ [periplasm] + phenylacetate [periplasm] <=> H+ [cytosol] + phenylacetate [cytosol]. phenylacetate transport in via proton symporter, periplasmatic, no gene assigned.
- Lead [extracellular space] <=> Lead [periplasm]. Lead diffusion extracellular to periplasm, no gene assigned.
- ATP [cytosol] + H2O [cytosol] + Lead [cytosol] => ADP [cytosol] + H+ [cytosol] + Lead [periplasm] + phosphate [cytosol]. Lead (Pb+2) ABC transporter, periplasmatic, no gene assigned.
- p-Cresol [extracellular space] <=> p-Cresol [periplasm]. p-Cresol diffusion extracellular to periplasm, no gene assigned.
- H+ [periplasm] + p-Cresol [periplasm] <=> H+ [cytosol] + p-Cresol [cytosol]. p-cresol transport via proton symport, periplasmatic, no gene assigned.
- Protoheme [extracellular space] <=> Protoheme [periplasm]. Protoheme diffusion extracellular to periplasm, no gene assigned.
- ATP [cytosol] + H2O [cytosol] + Protoheme [periplasm] => ADP [cytosol] + H+ [cytosol] + Protoheme [cytosol] + phosphate [cytosol]. Heme transport via ABC system, periplasmatic, no gene assigned.
- L-phenylalanine [extracellular space] <=> L-phenylalanine [periplasm]. L-phenylalanine diffusion extracellular to periplasm, no gene assigned.
- H+ [periplasm] + L-phenylalanine [periplasm] => H+ [cytosol] + L-phenylalanine [cytosol]. L-phenylalanine transport via proton symport, periplasmatic, no gene assigned.
- L-phenylalanine [periplasm] <=> L-phenylalanine [cytosol]. Transport of L-Phenylalanine  via Diffusion, periplasmatic, no gene assigned.
- 3-(3-Hydroxyphenyl)Propionate Glucuronide [extracellular space] <=> 3-(3-Hydroxyphenyl)Propionate Glucuronide [periplasm]. 3-(3-Hydroxyphenyl)Propionate Glucuronide diffusion extracellular to periplasm, no gene assigned.
- H+ [periplasm] + 3-(3-Hydroxyphenyl)Propionate Glucuronide [periplasm] => H+ [cytosol] + 3-(3-Hydroxyphenyl)Propionate Glucuronide [cytosol]. Glucuronate transport in via proton symport 3-(3-Hydroxyphenyl)Propionate Glucuronide, periplasmatic, no gene assigned.
- p-hydroxyphenylpropionic acid [cytosol] => p-hydroxyphenylpropionic acid [periplasm]. beta-glucuronidase reaction product export 3-(3-hydroxyphenyl)propionate, periplasmatic, no gene assigned.
- p-hydroxyphenylpropionic acid [extracellular space] <=> p-hydroxyphenylpropionic acid [periplasm]. p-hydroxyphenylpropionic acid diffusion extracellular to periplasm, no gene assigned.
- Phenacetin Glucuronide [extracellular space] <=> Phenacetin Glucuronide [periplasm]. Phenacetin Glucuronide diffusion extracellular to periplasm, no gene assigned.
- H+ [periplasm] + Phenacetin Glucuronide [periplasm] => H+ [cytosol] + Phenacetin Glucuronide [cytosol]. Glucuronate transport in via proton symport Phenacetin Glucuronide, periplasmatic, no gene assigned.
- Pimelate [extracellular space] <=> Pimelate [periplasm]. Pimelate diffusion extracellular to periplasm, no gene assigned.
- Pimelate [periplasm] <=> Pimelate [cytosol]. pimelate transport via diffusion, reversible, periplasmatic, no gene assigned.
- ATP [cytosol] + H2O [cytosol] + phosphate [periplasm] => ADP [cytosol] + H+ [cytosol] + 2 phosphate [cytosol]. phosphate transport via ABC system, periplasmatic, no gene assigned.
- H+ [periplasm] + phosphate [periplasm] => H+ [cytosol] + phosphate [cytosol]. PIt6b irreversible, periplasmatic, no gene assigned.
- 3 Sodium [periplasm] + phosphate [periplasm] => 3 Sodium [cytosol] + phosphate [cytosol]. PIt7ir, periplasmatic, no gene assigned.
- phosphate [extracellular space] <=> phosphate [periplasm]. hydrogenphosphate diffusion extracellular to periplasm, no gene assigned.
- (R)-Pantothenate [extracellular space] <=> (R)-Pantothenate [periplasm]. (R)-Pantothenate diffusion extracellular to periplasm, no gene assigned.
- Sodium [periplasm] + (R)-Pantothenate [periplasm] => Sodium [cytosol] + (R)-Pantothenate [cytosol]. Pantothenate sodium symporter, periplasmatic, no gene assigned.
- H+ [cytosol] + Propionate [cytosol] <=> H+ [periplasm] + Propionate [periplasm]. Propionate transport via proton symport reversible, periplasmatic, no gene assigned.
- Propionate [extracellular space] <=> Propionate [periplasm]. propionate diffusion extracellular to periplasm, no gene assigned.
- H+ [cytosol] + Diphosphate [cytosol] => H+ [periplasm] + Diphosphate [periplasm]. Diphosphate export via proton symport, periplasmatic, no gene assigned.
- Diphosphate [extracellular space] <=> Diphosphate [periplasm]. Diphosphate diffusion extracellular to periplasm, no gene assigned.
- Phenylpropanoate [extracellular space] <=> Phenylpropanoate [periplasm]. Phenylpropanoate diffusion extracellular to periplasm, no gene assigned.
- H+ [periplasm] + Phenylpropanoate [periplasm] <=> H+ [cytosol] + Phenylpropanoate [cytosol]. 3-phenylpropionate transport via proton symport, reversible, periplasmatic, no gene assigned.
- Probenecid Acyl Beta-D-Glucuronide [extracellular space] <=> Probenecid Acyl Beta-D-Glucuronide [periplasm]. Probenecid Acyl Beta-D-Glucuronide diffusion extracellular to periplasm, no gene assigned.
- H+ [periplasm] + Probenecid Acyl Beta-D-Glucuronide [periplasm] => H+ [cytosol] + Probenecid Acyl Beta-D-Glucuronide [cytosol]. Glucuronate transport in via proton symport Probenecid Acyl Beta-D-Glucuronide, periplasmatic, no gene assigned.
- Probenecid [cytosol] => Probenecid [periplasm]. beta-glucuronidase reaction product export Probenecid, periplasmatic, no gene assigned.
- Probenecid [extracellular space] <=> Probenecid [periplasm]. Probenecid diffusion extracellular to periplasm, no gene assigned.
- Prontosil Glucuronide [extracellular space] <=> Prontosil Glucuronide [periplasm]. Prontosil Glucuronide diffusion extracellular to periplasm, no gene assigned.
- H+ [periplasm] + Prontosil Glucuronide [periplasm] => H+ [cytosol] + Prontosil Glucuronide [cytosol]. Glucuronate transport in via proton symport Prontosil Glucuronide, periplasmatic, no gene assigned.
- Prontosil [cytosol] => Prontosil [periplasm]. beta-glucuronidase reaction product export Prontosil, periplasmatic, no gene assigned.
- Prontosil [extracellular space] <=> Prontosil [periplasm]. Prontosil diffusion extracellular to periplasm, no gene assigned.
- Propranolol Glucuronide [extracellular space] <=> Propranolol Glucuronide [periplasm]. Propranolol Glucuronide diffusion extracellular to periplasm, no gene assigned.
- H+ [periplasm] + Propranolol Glucuronide [periplasm] => H+ [cytosol] + Propranolol Glucuronide [cytosol]. Glucuronate transport in via proton symport Propranolol Glucuronide, periplasmatic, no gene assigned.
- Propranolol [cytosol] => Propranolol [periplasm]. beta-glucuronidase reaction product export Propranolol, periplasmatic, no gene assigned.
- Propranolol [extracellular space] <=> Propranolol [periplasm]. Propranolol diffusion extracellular to periplasm, no gene assigned.
- L-proline [extracellular space] <=> L-proline [periplasm]. L-proline diffusion extracellular to periplasm, no gene assigned.
- L-proline [periplasm] <=> L-proline [cytosol]. Transport of Proline via Pat4, periplasmatic, no gene assigned.
- ATP [cytosol] + H2O [cytosol] + L-proline [periplasm] => ADP [cytosol] + H+ [cytosol] + phosphate [cytosol] + L-proline [cytosol]. L-proline transport via ABC system, periplasmatic, no gene assigned.
- H+ [periplasm] + L-proline [periplasm] => H+ [cytosol] + L-proline [cytosol]. L proline transport in via proton symport, periplasmatic, no gene assigned.
- Sodium [periplasm] + L-proline [periplasm] => Sodium [cytosol] + L-proline [cytosol]. Na+/Proline-L Symporter, periplasmatic, no gene assigned.
- Paroxetine Mii Glucuronide [extracellular space] <=> Paroxetine Mii Glucuronide [periplasm]. Paroxetine Mii Glucuronide diffusion extracellular to periplasm, no gene assigned.
- H+ [periplasm] + Paroxetine Mii Glucuronide [periplasm] => H+ [cytosol] + Paroxetine Mii Glucuronide [cytosol]. Glucuronate transport in via proton symport Paroxetine Mii Glucuronide, periplasmatic, no gene assigned.
- Paroxetine Mii [cytosol] => Paroxetine Mii [periplasm]. beta-glucuronidase reaction product export Paroxetine Mii, periplasmatic, no gene assigned.
- Paroxetine Mii [extracellular space] <=> Paroxetine Mii [periplasm]. Paroxetine Mii diffusion extracellular to periplasm, no gene assigned.
- Paroxetine Mi Glucuronide [extracellular space] <=> Paroxetine Mi Glucuronide [periplasm]. Paroxetine Mi Glucuronide diffusion extracellular to periplasm, no gene assigned.
- H+ [periplasm] + Paroxetine Mi Glucuronide [periplasm] => H+ [cytosol] + Paroxetine Mi Glucuronide [cytosol]. Glucuronate transport in via proton symport Paroxetine Mi Glucuronide, periplasmatic, no gene assigned.
- Paroxetine Mi [cytosol] => Paroxetine Mi [periplasm]. beta-glucuronidase reaction product export Paroxetine Mi, periplasmatic, no gene assigned.
- Paroxetine Mi [extracellular space] <=> Paroxetine Mi [periplasm]. Paroxetine Mi diffusion extracellular to periplasm, no gene assigned.
- pitavastatin-glucuronide [extracellular space] <=> pitavastatin-glucuronide [periplasm]. pitavastatin-glucuronide diffusion extracellular to periplasm, no gene assigned.
- H+ [periplasm] + pitavastatin-glucuronide [periplasm] => H+ [cytosol] + pitavastatin-glucuronide [cytosol]. Glucuronate transport in via proton symport pitavastatin-glucuronide, periplasmatic, no gene assigned.
- pitavastatin [cytosol] => pitavastatin [periplasm]. beta-glucuronidase reaction product export pitavastatin, periplasmatic, no gene assigned.
- pitavastatin [extracellular space] <=> pitavastatin [periplasm]. pitavastatin diffusion extracellular to periplasm, no gene assigned.
- pravastatin glucuronide [extracellular space] <=> pravastatin glucuronide [periplasm]. pravastatin glucuronide diffusion extracellular to periplasm, no gene assigned.
- H+ [periplasm] + pravastatin glucuronide [periplasm] => H+ [cytosol] + pravastatin glucuronide [cytosol]. Glucuronate transport in via proton symport pravastatin glucuronide, periplasmatic, no gene assigned.
- pravastatin [cytosol] => pravastatin [periplasm]. beta-glucuronidase reaction product export pravastatin, periplasmatic, no gene assigned.
- pravastatin [extracellular space] <=> pravastatin [periplasm]. pravastatin diffusion extracellular to periplasm, no gene assigned.
- Pyridoxamine [extracellular space] <=> Pyridoxamine [periplasm]. Pyridoxamine diffusion extracellular to periplasm, no gene assigned.
- ATP [cytosol] + H2O [cytosol] + Pyridoxamine [periplasm] => ADP [cytosol] + H+ [cytosol] + phosphate [cytosol] + Pyridoxamine [cytosol]. Pyridoxamine transport via ECF transporter, periplasmatic, no gene assigned.
- Pyridoxine [extracellular space] <=> Pyridoxine [periplasm]. Pyridoxine diffusion extracellular to periplasm, no gene assigned.
- ATP [cytosol] + H2O [cytosol] + Pyridoxine [periplasm] => ADP [cytosol] + H+ [cytosol] + phosphate [cytosol] + Pyridoxine [cytosol]. Pyridoxine transport via ECF transporter, periplasmatic, no gene assigned.
- Pyridoxal [extracellular space] <=> Pyridoxal [periplasm]. Pyridoxal diffusion extracellular to periplasm, no gene assigned.
- ATP [cytosol] + H2O [cytosol] + Pyridoxal [periplasm] => ADP [cytosol] + H+ [cytosol] + phosphate [cytosol] + Pyridoxal [cytosol]. Pyridoxal transport via ECF transporter, periplasmatic, no gene assigned.
- Ubiquinone-8 [extracellular space] <=> Ubiquinone-8 [periplasm]. Ubiquinone-8 diffusion extracellular to periplasm, no gene assigned.
- Lactam N-Glucuronide Of R406 [extracellular space] <=> Lactam N-Glucuronide Of R406 [periplasm]. Lactam N-Glucuronide Of R406 diffusion extracellular to periplasm, no gene assigned.
- H+ [periplasm] + Lactam N-Glucuronide Of R406 [periplasm] => H+ [cytosol] + Lactam N-Glucuronide Of R406 [cytosol]. Glucuronate transport in via proton symport Lactam N-Glucuronide Of R406, periplasmatic, no gene assigned.
- R406 [cytosol] => R406 [periplasm]. beta-glucuronidase reaction product export R406, periplasmatic, no gene assigned.
- R406 [extracellular space] <=> R406 [periplasm]. R406 diffusion extracellular to periplasm, no gene assigned.
- Glucuronide R529 [extracellular space] <=> Glucuronide R529 [periplasm]. Glucuronide R529 diffusion extracellular to periplasm, no gene assigned.
- H+ [periplasm] + Glucuronide R529 [periplasm] => H+ [cytosol] + Glucuronide R529 [cytosol]. Glucuronate transport in via proton symport Glucuronide R529, periplasmatic, no gene assigned.
- R529 [cytosol] => R529 [periplasm]. beta-glucuronidase reaction product export R529, periplasmatic, no gene assigned.
- R529 [extracellular space] <=> R529 [periplasm]. R529 diffusion extracellular to periplasm, no gene assigned.
- R788 (Fostamatinib) [extracellular space] <=> R788 (Fostamatinib) [periplasm]. R788 (Fostamatinib) diffusion extracellular to periplasm, no gene assigned.
- regorafenib-N-ß-glucuronide [extracellular space] <=> regorafenib-N-ß-glucuronide [periplasm]. regorafenib-N-?î?Ö-glucuronide diffusion extracellular to periplasm, no gene assigned.
- H+ [periplasm] + regorafenib-N-ß-glucuronide [periplasm] => H+ [cytosol] + regorafenib-N-ß-glucuronide [cytosol]. Glucuronate transport in via proton symport regorafenib-glucuronide, periplasmatic, no gene assigned.
- Regorafenib [cytosol] => Regorafenib [periplasm]. beta-glucuronidase reaction product export regorafenib, periplasmatic, no gene assigned.
- Regorafenib [extracellular space] <=> Regorafenib [periplasm]. Regorafenib diffusion extracellular to periplasm, no gene assigned.
- Repaglinide Acyl-Beta-D-Glucuronide [extracellular space] <=> Repaglinide Acyl-Beta-D-Glucuronide [periplasm]. Repaglinide Acyl-Beta-D-Glucuronide diffusion extracellular to periplasm, no gene assigned.
- H+ [periplasm] + Repaglinide Acyl-Beta-D-Glucuronide [periplasm] => H+ [cytosol] + Repaglinide Acyl-Beta-D-Glucuronide [cytosol]. Glucuronate transport in via proton symport Repaglinide Acyl-Beta-D-Glucuronide, periplasmatic, no gene assigned.
- Repaglinide [cytosol] => Repaglinide [periplasm]. beta-glucuronidase reaction product export Repaglinide, periplasmatic, no gene assigned.
- Repaglinide [extracellular space] <=> Repaglinide [periplasm]. Repaglinide diffusion extracellular to periplasm, no gene assigned.
- Riboflavin [extracellular space] <=> Riboflavin [periplasm]. Riboflavin diffusion extracellular to periplasm, no gene assigned.
- H+ [periplasm] + Riboflavin [periplasm] <=> H+ [cytosol] + Riboflavin [cytosol]. riboflavin transport in via proton symport reversible, periplasmatic, no gene assigned.
- D-ribose [extracellular space] <=> D-ribose [periplasm]. D-ribose diffusion extracellular to periplasm, no gene assigned.
- ATP [cytosol] + H2O [cytosol] + D-ribose [periplasm] => ADP [cytosol] + H+ [cytosol] + phosphate [cytosol] + D-ribose [cytosol]. D-ribose transport via ABC system, periplasmatic (EC 3.6.3.17), no gene assigned.
- ATP [cytosol] + H2O [cytosol] + D-ribose [cytosol] => ADP [cytosol] + H+ [cytosol] + phosphate [cytosol] + D-ribose [periplasm]. D-ribose transport out via ABC system, periplasmatic, no gene assigned.
- L-Rhamnose [extracellular space] <=> L-Rhamnose [periplasm]. L-Rhamnose diffusion extracellular to periplasm, no gene assigned.
- H+ [periplasm] + L-Rhamnose [periplasm] <=> H+ [cytosol] + L-Rhamnose [cytosol]. L-rhamnose transport via proton symport, periplasmatic, no gene assigned.
- SKF 104557 Carbamyl Glucuronide [extracellular space] <=> SKF 104557 Carbamyl Glucuronide [periplasm]. SKF 104557 Carbamyl Glucuronide diffusion extracellular to periplasm, no gene assigned.
- H+ [periplasm] + SKF 104557 Carbamyl Glucuronide [periplasm] => H+ [cytosol] + SKF 104557 Carbamyl Glucuronide [cytosol]. Glucuronate transport in via proton symport SKF 104557 Carbamyl Glucuronide, periplasmatic, no gene assigned.
- SKF 104557 (N-Despropyl Ropinirole) [cytosol] => SKF 104557 (N-Despropyl Ropinirole) [periplasm]. beta-glucuronidase reaction product export SKF 104557  (N-Despropyl Ropinirole), periplasmatic, no gene assigned.
- SKF 104557 (N-Despropyl Ropinirole) [extracellular space] <=> SKF 104557 (N-Despropyl Ropinirole) [periplasm]. SKF 104557  (N-Despropyl Ropinirole) diffusion extracellular to periplasm, no gene assigned.
- SKF 96990 Glucuronide [extracellular space] <=> SKF 96990 Glucuronide [periplasm]. SKF 96990 Glucuronide diffusion extracellular to periplasm, no gene assigned.
- H+ [periplasm] + SKF 96990 Glucuronide [periplasm] => H+ [cytosol] + SKF 96990 Glucuronide [cytosol]. Glucuronate transport in via proton symport SKF 96990 Glucuronide, periplasmatic, no gene assigned.
- SKF 96990 [cytosol] => SKF 96990 [periplasm]. beta-glucuronidase reaction product export SKF 96990, periplasmatic, no gene assigned.
- SKF 96990 [extracellular space] <=> SKF 96990 [periplasm]. SKF 96990 diffusion extracellular to periplasm, no gene assigned.
- SKF 89124 Glucuronide [extracellular space] <=> SKF 89124 Glucuronide [periplasm]. SKF 89124 Glucuronide diffusion extracellular to periplasm, no gene assigned.
- H+ [periplasm] + SKF 89124 Glucuronide [periplasm] => H+ [cytosol] + SKF 89124 Glucuronide [cytosol]. Glucuronate transport in via proton symport SKF 89124 Glucuronide, periplasmatic, no gene assigned.
- Hydroxy Ropinirole [cytosol] => Hydroxy Ropinirole [periplasm]. beta-glucuronidase reaction product export Hydroxy Ropinirole, periplasmatic, no gene assigned.
- Hydroxy Ropinirole [extracellular space] <=> Hydroxy Ropinirole [periplasm]. Hydroxy Ropinirole diffusion extracellular to periplasm, no gene assigned.
- rosuvastatin-glucuronide [extracellular space] <=> rosuvastatin-glucuronide [periplasm]. rosuvastatin-glucuronide diffusion extracellular to periplasm, no gene assigned.
- H+ [periplasm] + rosuvastatin-glucuronide [periplasm] => H+ [cytosol] + rosuvastatin-glucuronide [cytosol]. Glucuronate transport in via proton symport rosuvastatin-glucuronide, periplasmatic, no gene assigned.
- rosuvastatin [cytosol] => rosuvastatin [periplasm]. beta-glucuronidase reaction product export rosuvastatin, periplasmatic, no gene assigned.
- rosuvastatin [extracellular space] <=> rosuvastatin [periplasm]. rosuvastatin diffusion extracellular to periplasm, no gene assigned.
- R-6-Hydroxywarfarin Glucuronate [extracellular space] <=> R-6-Hydroxywarfarin Glucuronate [periplasm]. R-6-Hydroxywarfarin Glucuronate diffusion extracellular to periplasm, no gene assigned.
- R-6-Hydroxywarfarin Glucuronate [periplasm] + H+ [periplasm] => R-6-Hydroxywarfarin Glucuronate [cytosol] + H+ [cytosol]. Glucuronate transport in via proton symport R-6-Hydroxywarfarin Glucuronate, periplasmatic, no gene assigned.
- R-6-Hydroxywarfarin [cytosol] => R-6-Hydroxywarfarin [periplasm]. beta-glucuronidase reaction product export R-6-Hydroxywarfarin, periplasmatic, no gene assigned.
- R-6-Hydroxywarfarin [extracellular space] <=> R-6-Hydroxywarfarin [periplasm]. R-6-Hydroxywarfarin diffusion extracellular to periplasm, no gene assigned.
- R-7-Hydroxy Warfarin Glucuronate [extracellular space] <=> R-7-Hydroxy Warfarin Glucuronate [periplasm]. R-7-Hydroxy Warfarin Glucuronate diffusion extracellular to periplasm, no gene assigned.
- R-7-Hydroxy Warfarin Glucuronate [periplasm] + H+ [periplasm] => R-7-Hydroxy Warfarin Glucuronate [cytosol] + H+ [cytosol]. Glucuronate transport in via proton symport R-7-Hydroxy Warfarin Glucuronate, periplasmatic, no gene assigned.
- R-7-Hydroxywarfarin [cytosol] => R-7-Hydroxywarfarin [periplasm]. beta-glucuronidase reaction product export R-7-Hydroxywarfarin, periplasmatic, no gene assigned.
- R-7-Hydroxywarfarin [extracellular space] <=> R-7-Hydroxywarfarin [periplasm]. R-7-Hydroxywarfarin diffusion extracellular to periplasm, no gene assigned.
- R-8-Hydroxywarfarin Glucuronate [extracellular space] <=> R-8-Hydroxywarfarin Glucuronate [periplasm]. R-8-Hydroxywarfarin Glucuronate diffusion extracellular to periplasm, no gene assigned.
- R-8-Hydroxywarfarin Glucuronate [periplasm] + H+ [periplasm] => R-8-Hydroxywarfarin Glucuronate [cytosol] + H+ [cytosol]. Glucuronate transport in via proton symport R-8-Hydroxywarfarin Glucuronate, periplasmatic, no gene assigned.
- R-8-Hydroxywarfarin [cytosol] => R-8-Hydroxywarfarin [periplasm]. beta-glucuronidase reaction product export R-8-Hydroxywarfarin, periplasmatic, no gene assigned.
- R-8-Hydroxywarfarin [extracellular space] <=> R-8-Hydroxywarfarin [periplasm]. R-8-Hydroxywarfarin diffusion extracellular to periplasm, no gene assigned.
- Salicin [extracellular space] <=> Salicin [periplasm]. Salicin diffusion extracellular to periplasm, no gene assigned.
- Phosphoenolpyruvate [cytosol] + Salicin [periplasm] => Pyruvate [cytosol] + Salicin 6-phosphate [cytosol]. salicin transport via PEP:Pyr PTS, periplasmatic, no gene assigned.
- D-glucitol [extracellular space] <=> D-glucitol [periplasm]. D-glucitol diffusion extracellular to periplasm, no gene assigned.
- Phosphoenolpyruvate [cytosol] + D-glucitol [periplasm] => Pyruvate [cytosol] + D-Sorbitol 6-phosphate [cytosol]. D sorbitol transport via PEPPyr PTS, periplasmatic, no gene assigned.
- Sb-611855 (Intermediate Of M3) [cytosol] => Sb-611855 (Intermediate Of M3) [periplasm]. beta-glucuronidase reaction product export Sb-611855 (Intermediate Of M3), periplasmatic, no gene assigned.
- Sb-611855 (Intermediate Of M3) [extracellular space] <=> Sb-611855 (Intermediate Of M3) [periplasm]. Sb-611855 (Intermediate Of M3) diffusion extracellular to periplasm, no gene assigned.
- Sb_Y (Intermediate Of M4) [cytosol] => Sb_Y (Intermediate Of M4) [periplasm]. beta-glucuronidase reaction product export Sb_Y (Intermediate Of M4), periplasmatic, no gene assigned.
- Sb_Y (Intermediate Of M4) [extracellular space] <=> Sb_Y (Intermediate Of M4) [periplasm]. Sb_Y (Intermediate Of M4) diffusion extracellular to periplasm, no gene assigned.
- SCH 488128 [extracellular space] <=> SCH 488128 [periplasm]. SCH 488128 diffusion extracellular to periplasm, no gene assigned.

Subsystem: Transport, periplasmatic